AGORA2 Enterococcus gallinarum EG2: Plant polysaccharide degradation
Organism: Enterococcus gallinarum EG2
6 reactions and 11 genes.

- Arabinotriose + 2 H2O → 3 L-arabinose in the extracellular space. arabinotriose arabinosidase (EC 3.2.1.55), encoded by g.2381.peg.1456. MetaNetX MNXR80461.
- H2O + Stachyose ⇌ D-Galactose + Raffinose in the cytosol. a-galactosidase (stachyose) (EC 3.2.1.22), encoded by g.2381.peg.2789 or g.2381.peg.1810 or g.2381.peg.2187. MetaNetX MNXR35877.
- H2O + Raffinose → D-Galactose + Sucrose in the cytosol. Raffinose galactohydrolase (EC 3.2.1.22), encoded by g.2381.peg.2187 or g.2381.peg.1810 or g.2381.peg.2789. MetaNetX MNXR32322.
- H2O + Sucrose → D-Fructose + D-glucose in the cytosol. sucrose hydrolyzing enzyme (EC 3.2.1.26), encoded by ((g.2381.peg.504 or g.2381.peg.2151 or g.2381.peg.1444)) or ((g.2381.peg.1777 or g.2381.peg.1543 or g.2381.peg.1816)). MetaNetX MNXR93687.
- H2O + Raffinose → D-Fructose + Melibiose in the cytosol. raffinose hydrolyzing enzyme (EC 3.2.1.26), encoded by g.2381.peg.2348. MetaNetX MNXR84097.
- H2O + Melibiose → D-Galactose + D-glucose in the cytosol. a-galactosidase (melibiose) (EC 3.2.1.22), encoded by g.2381.peg.2789 or g.2381.peg.1810 or g.2381.peg.2187. MetaNetX MNXR93706.